Nitrosococcus oceani ATCC 19707 SEED model (ModelSEED/ProjectNotebooks): Heme and Siroheme Biosynthesis
Organism: Nitrosococcus oceani ATCC 19707
12 reactions and 10 genes.

reaction | equation | compartment | EC | gene rule | PMID
5-Aminolevulinate hydro-lyase(adding 5-aminolevulinate and | 2 5-Aminolevulinate → 2 H2O + H+ + Porphobilinogen | cytosol | 4.2.1.24 | peg.2279 | -
Porphobilinogen ammonia-lyase (polymerizing) | H2O + 4 Porphobilinogen → 4 NH3 + Hydroxymethylbilane | cytosol | 2.5.1.61 | peg.366 | -
Hydroxymethylbilane hydro-lyase(cyclizing) | Hydroxymethylbilane ⇌ H2O + UroporphyrinogenIII | cytosol | 4.2.1.75 | peg.367 and peg.368 | -
Uroporphyrinogen-III carboxy-lyase | 4 H+ + UroporphyrinogenIII ⇌ 4 CO2 + CoproporphyrinogenIII | cytosol | 4.1.1.37 | peg.1926 | -
Coproporphyrinogen:oxygen oxidoreductase(decarboxylating) | O2 + 2 H+ + CoproporphyrinogenIII ⇌ 2 H2O + 2 CO2 + ProtoporphyrinogenIX | cytosol | 1.3.3.3 | peg.1334 | -
S-Adenosyl-L-methionine:uroporphyrin-III C-methyltransferase | 2 S-Adenosyl-L-methionine + UroporphyrinogenIII ⇌ 2 S-Adenosyl-homocysteine + 2 H+ + Precorrin 2 | cytosol | 2.1.1.107 | peg.917 | -
S-Adenosyl-L-methionine:uroporphyrin-III C-methyltransferase | NAD + Precorrin 2 ⇌ NADH + H+ + Sirohydrochlorin | cytosol | 1.3.1.76 | peg.917 | -
S-Adenosyl-L-methionine:uroporphyrin-III C-methyltransferase | 2 H+ + Siroheme ⇌ Sirohydrochlorin + Fe2+ | cytosol | 4.99.1.4 | peg.917 | -
Protoporphyrin ferro-lyase | Protoporphyrin + Fe2+ ⇌ Heme + 2 H+ | cytosol | 4.99.1.1 | peg.2299 | -
Uroporphyrinogen I carboxy-lyase | 4 H+ + UroporphyrinogenI ⇌ 4 CO2 + CoproporphyrinogenI | cytosol | 4.1.1.37 | peg.1926 | -
L-glutamate-semialdehyde: NADP+ | NADPH + H+ + L-Glutamyl-tRNA-Glu ⇌ NADP + L-Glutamate1-semialdehyde + tRNA-Glu | cytosol | 1.2.1.70 | peg.466 | -
(S)-4-Amino-5-oxopentanoate 4,5-aminomutase | 5-Aminolevulinate ⇌ L-Glutamate1-semialdehyde | cytosol | 5.4.3.8 | peg.1115 | -

Genes: peg.2279, peg.917, peg.367, peg.368, peg.1926, peg.366, peg.1334, peg.466, peg.2299, peg.1115